Path2Models BMID000000140636: Butirosin and neomycin biosynthesis
Organism: Bacteroides vulgatus (strain ATCC 8482 / DSM 1447 / NCTC 11154)
2 reactions and 2 genes.
The model assigns no subsystems; reactions are grouped by the KEGG pathway of their KEGG reaction, so a group may be only a fragment of its pathway. Arrows are two-way because the pipeline did not curate directions.

1. ATP:D-glucose 6-phosphotransferase, EC 2.7.1.1, 2.7.1.2
   H(+) + beta-D-glucose 6-phosphate(2-) + ADP <=> ATP + D-glucopyranose  (intracellular)
   Genes: BVU_RS00975 [BVU_0191]

2. FMNH2:NAD+ oxidoreductase, EC 1.5.1.-, 1.5.1.29, 1.5.1.39, 1.5.1.41, 1.5.1.42
   2 H(+) + NADH(2-) + flavin mononucleotide <=> FMNH2 + NAD(+)  (intracellular)
   Genes: MetaCyc_GH96_1962_MONOMER

Genes: BVU_RS00975, MetaCyc_GH96_1962_MONOMER